Cardiolipin Biosynthesis CL(16:0/14:0/22:5(4Z,7Z,10Z,13Z,16Z)/14:0) (SMP0280172)

Organism: Mus musculus
Category: Metabolite Pathway / Metabolic

Description
Cardiolipin (CL) is an important component of the inner mitochondrial membrane where it constitutes about 20% of the total lipid composition. It is essential for the optimal function of numerous enzymes that are involved in mitochondrial energy metabolism (Wikipedia). Cardiolipin biosynthesis occurs mainly in the mitochondria, but there also exists an alternative synthesis route for CDP-diacylglycerol that takes place in the endoplasmic reticulum. This second route may supplement this pathway. All membrane-localized enzymes are coloured dark green in the image. First, dihydroxyacetone phosphate (or glycerone phosphate) from glycolysis is used by the cytosolic enzyme glycerol-3-phosphate dehydrogenase [NAD(+)] to synthesize sn-glycerol 3-phosphate. Second, the mitochondrial outer membrane enzyme glycerol-3-phosphate acyltransferase esterifies an acyl-group to the sn-1 position of sn-glycerol 3-phosphate to form 1-acyl-sn-glycerol 3-phosphate (lysophosphatidic acid or LPA). Third, the enzyme 1-acyl-sn-glycerol-3-phosphate acyltransferase converts LPA into phosphatidic acid (PA or 1,2-diacyl-sn-glycerol 3-phosphate) by esterifying an acyl-group to the sn-2 position of the glycerol backbone. PA is then transferred to the inner mitochondrial membrane to continue cardiolipin synthesis. Fourth, magnesium-dependent phosphatidate cytidylyltransferase catalyzes the conversion of PA into CDP-diacylglycerol. Fifth, CDP-diacylglycerol--glycerol-3-phosphate 3-phosphatidyltransferase synthesizes phosphatidylglycerophosphate (PGP). Sixth, phosphatidylglycerophosphatase and protein-tyrosine phosphatase dephosphorylates PGP to form phosphatidylglycerol (PG). Last, cardiolipin synthase catalyzes the synthesis of cardiolipin by transferring a phosphatidyl group from a second CDP-diacylglycerol to PG. It requires a divalent metal cation cofactor.

References
PMID 3027100, PMID 3755721, PMID 3015943, PMID 1721057, PMID 16682971, PMID 16141072